A KEGG organism pathway
Organism: Serratia odorifera (Prokaryotes > Bacteria > Enterobacteria > Serratia)
The steps and any description are KEGG's general ones. This genome's genes are matched to them by orthology.

Reaction sequence 1:
Step 1: Nitrate => Nitrite. Nitrite + Acceptor + H2O <=> Nitrate + Reduced acceptor (R00798, EC 1.7.99.-). Catalysed by nitrate reductase / nitrite oxidoreductase, alpha subunit: narG_1 (NCTC11214_03921), narG_3 (NCTC11214_03923), narG_4 (NCTC11214_04971); nitrate reductase / nitrite oxidoreductase, beta subunit: narH_1 (NCTC11214_03924), narH_2 (NCTC11214_04970); assimilatory nitrate reductase catalytic subunit: narB (NCTC11214_03896); nitrate reductase gamma subunit: narI_1 (NCTC11214_03926), narI_2 (NCTC11214_04968); nitrate reductase (cytochrome): napA (NCTC11214_03175); nitrate reductase (cytochrome), electron transfer subunit: napB (NCTC11214_03178). Alternatively: Nitrate + Hydroquinone <=> Nitrite + Quinone + H2O (R09497, EC 1.7.5.1). Catalysed by nitrate reductase / nitrite oxidoreductase, alpha subunit: narG_1, narG_3, narG_4; nitrate reductase / nitrite oxidoreductase, beta subunit: narH_1, narH_2; nitrate reductase gamma subunit: narI_1, narI_2. Alternatively: 2 Ferrocytochrome + Nitrate <=> 2 Ferricytochrome + Nitrite + H2O (R03071, EC 1.9.6.1). Catalysed by nitrate reductase (cytochrome): napA.
Step 2: Nitrite => Ammonia. Ammonia + 3 NAD+ + 2 H2O <=> Nitrite + 3 NADH + 3 H+ (R00787, EC 1.7.1.15, 1.7.1.4). Catalysed by nitrite reductase [NAD(P)H]: rubB_2 (NCTC11214_03895); nitrite reductase (NADH) large subunit: bedA (NCTC11214_03894); nitrite reductase (NADH) small subunit: nirD (NCTC11214_01342).

This pathway is Nitrogen cycle - Serratia odorifera.
KEGG pathway sof01310
Class: Pathway map

This map is essentially the same as map00910 Nitrogen metabolism, but an emphasis here is how chemical compounds are transformed as a biogeochemical cycle and how different microorganisms are involved in specific transformation processes represented by KEGG module M numbers. They include: nitrogen fixation of converting atmospheric nitrogen to ammonia by diazotrophs, such as Rhizobium and Klebsiella, nitrification or oxidation of ammonia to nitrite and nitrate by denitrifying bacteria, such as Nitrosospira, denitrification or reduction of nitrate ultimately to molecular nitrogen by denitrifying bacteria, such as Pseudomonas, dissimilatory nitrate reduction from nitrate to ammonia by many bacteria including Enterobacteria, and annamox or anaerobic ammonium oxidation for conversion of nitrite and ammonium ion directly to molecular nitrogen by certain Planctomycetota. In the nitrogen cycle, eukaryotes are involved only in the energy-consuming assimilatory nitrate reduction. More details of organism groups responsible for each transformation step can be viewed from Taxonomy mapping.

Modules complete in this genome:
  Assimilatory nitrate reduction, nitrate => ammonia (M00531)
  Dissimilatory nitrate reduction, nitrate => ammonia (M00530)
